Path2Models BMID000000142482: Folate biosynthesis
Organism: Escherichia coli (strain UM146)
29 reactions and 29 genes.
The model assigns no subsystems; reactions are grouped by the KEGG pathway of their KEGG reaction, so a group may be only a fragment of its pathway. Arrows are two-way because the pipeline did not curate directions.

1. dihydrofolate:NAD+ oxidoreductase (MNXR14999_i), EC 1.5.1.3
   H(+) + NADH(2-) + folate ⇌ dihydrofolate(2-) + NAD(+)  (intracellular)
   Genes: UM146_23020
   KEGG R02235

2. 5,6,7,8-tetrahydrofolate:NAD+ oxidoreductase (MNXR14705_i), EC 1.5.1.3
   H(+) + NADH(2-) + dihydrofolate(2-) ⇌ (6S)-5,6,7,8-tetrahydrofolate + NAD(+)  (intracellular)
   Genes: UM146_09135 or UM146_23020
   KEGG R00936

3. 5,6,7,8-tetrahydrofolate:NAD+ oxidoreductase (MNXR14706_i), EC 1.5.1.3
   2 H(+) + 2 NADH(2-) + folate ⇌ (6S)-5,6,7,8-tetrahydrofolate + 2 NAD(+)  (intracellular)
   Genes: UM146_23020
   KEGG R00937

4. 5,6,7,8-tetrahydrofolate:NADP+ oxidoreductase (MNXR1561_i), EC 1.5.1.3
   H(+) + dihydrofolate(2-) + NADPH ⇌ NADP(+) + (6S)-5,6,7,8-tetrahydrofolate  (intracellular)
   Genes: UM146_09135 or UM146_23020 or MetaCyc_GI9Z_4598_MONOMER
   KEGG R00939

5. dihydrofolate:NADP+ oxidoreductase (MNXR2269_i), EC 1.5.1.3
   H(+) + NADPH + folate ⇌ dihydrofolate(2-) + NADP(+)  (intracellular)
   Genes: UM146_23020
   KEGG R02236

6. 7,8-dihydropteroate:L-glutamate ligase (ADP-forming) (MNXR32670_i), EC 6.3.2.12, 6.3.2.17
   H(+) + dihydrofolate(2-) + ADP + phosphate ⇌ ATP + L-glutamate + 7,8-dihydropteroate  (intracellular)
   Genes: UM146_05235 or MetaCyc_GI9Z_1047_MONOMER
   KEGG R02237

7. 2-amino-4-hydroxy-6-hydroxymethyl-7,8-dihydropteridine-diphosphate:4-aminobenzoate 2-amino-4-hydroxydihydropteridine-6-methenyltransferase (MNXR55231_i), EC 2.5.1.15
   2-Amino-4-hydroxy-6-hydroxymethyl-7,8-dihydropteridine diphosphate + 4-aminobenzoate ⇌ diphosphate(3-) + 7,8-dihydropteroate  (intracellular)
   Genes: UM146_00495 or MetaCyc_GI9Z_100_MONOMER
   KEGG R03067

8. 2-amino-4-hydroxy-6-hydroxymethyl-7,8-dihydropteridine:4-aminobenzoate 2-amino-4-hydroxydihydropteridine-6-methenyltransferase (MNXR1587_i), EC 2.5.1.15
   H2O + 7,8-dihydropteroate ⇌ 4-aminobenzoate + 2-amino-6-(hydroxymethyl)-7,8-dihydropteridin-4-ol  (intracellular)
   Genes: UM146_00495
   KEGG R03066

9. ATP:2-amino-4-hydroxy-6-hydroxymethyl-7,8-dihydropteridine 6'-pyrophosphotransferase (MNXR55638_i), EC 2.7.6.3
   H(+) + 2-Amino-4-hydroxy-6-hydroxymethyl-7,8-dihydropteridine diphosphate + AMP ⇌ ATP + 2-amino-6-(hydroxymethyl)-7,8-dihydropteridin-4-ol  (intracellular)
   Genes: UM146_23515 or MetaCyc_GI9Z_4695_MONOMER
   KEGG R03503

10. 2-amino-4-hydroxy-6-(D-erythro-1,2,3-trihydroxypropyl)-7,8-dihydropteridine glycolaldehyde-lyase (MNXR1567_i), EC 4.1.2.25
   7,8-dihydroneopterin ⇌ glycolaldehyde + 2-amino-6-(hydroxymethyl)-7,8-dihydropteridin-4-ol  (intracellular)
   Genes: UM146_01010 or MetaCyc_GI9Z_206_MONOMER
   KEGG R03504

11. 4-amino-4-deoxychorismate pyruvate-lyase (MNXR467_i), EC 4.1.3.38
   H(+) + pyruvate + 4-aminobenzoate ⇌ 4-amino-4-deoxychorismate(1-)  (intracellular)
   Genes: UM146_11845 or MetaCyc_GI9Z_2350_MONOMER
   KEGG R05553

12. chorismate:L-glutamine aminotransferase (MNXR30623_i), EC 2.6.1.85
   chorismate(2-) + L-glutamine zwitterion ⇌ 4-amino-4-deoxychorismate(1-) + L-glutamate  (intracellular)
   Genes: UM146_08110 or UM146_16880 or MetaCyc_GI9Z_1618_MONOMER or MetaCyc_GI9Z_3374_MONOMER
   KEGG R01716

13. Tetrahydrofolyl-[Glu](n):L-glutamate gamma-ligase (ADP-forming) (MNXR36005_i), EC 6.3.2.17
   Tetrahydrofolyl-[Glu](n) + ATP + L-glutamate ⇌ Tetrahydrofolyl-[Glu](n) + ADP + phosphate  (intracellular)
   Genes: UM146_05235
   KEGG R04241

14. Tetrahydrofolate:L-glutamate gamma-ligase (ADP-forming) (MNXR55940_i), EC 6.3.2.17
   ATP + (6S)-5,6,7,8-tetrahydrofolate + L-glutamate ⇌ a tetrahydrofolate-glutamate + ADP + phosphate  (intracellular)
   Genes: UM146_05235
   KEGG R00942

15. GTP 8,9-lyase (cyclic pyranopterin monophosphate-forming) (MNXR61132_i), EC 4.1.99.18
   H2O + GTP ⇌ diphosphate(3-) + cyclic pyranopterin monophosphate hydrate  (intracellular)
   Genes: UM146_13730 or UM146_13740
   KEGG R09394

16. R09395 (MNXR61133_i)
   cyclic pyranopterin monophosphate hydrate + 2 a sulfur acceptor ⇌ Molybdopterin  (intracellular)
   Genes: UM146_13720 or UM146_13725
   KEGG R09395

17. R04638 (MNXR1717_i), EC 3.6.1.-, 3.6.1.n4
   H2O + 7,8-dihydroneopterin 3'-triphosphate(4-) ⇌ H(+) + diphosphate(3-) + 7,8-dihydroneopterin 3'-phosphate(2-)  (intracellular)
   KEGG R04638

18. R04621 (MNXR1716_i), EC 3.6.1.-
   phosphate + 7,8-dihydroneopterin ⇌ 7,8-dihydroneopterin 3'-phosphate(2-) + H2O  (intracellular)
   KEGG R04621

19. 5,6,7,8-tetrahydrofolate:NADP+ oxidoreductase (MNXR14707_i), EC 1.5.1.3
   2 H(+) + 2 NADPH + folate ⇌ 2 NADP(+) + (6S)-5,6,7,8-tetrahydrofolate  (intracellular)
   Genes: UM146_23020
   KEGG R00940

20. 7-aminomethyl-7-carbaguanine:NADP+ oxidoreductase (MNXR8748_i), EC 1.7.1.13
   3 H(+) + 7-cyano-7-deazaguanine + 2 NADPH ⇌ 7-ammoniomethyl-7-deazaguanine + 2 NADP(+)  (intracellular)
   Genes: UM146_02595 or MetaCyc_GI9Z_520_MONOMER
   KEGG R07605

21. GTP 8,9-hydrolase (MNXR59148_i), EC 3.5.4.16
   H(+) + H2O + GTP ⇌ Formamidopyrimidine nucleoside triphosphate  (intracellular)
   Genes: UM146_06025
   KEGG R00428

22. formamidopyrimidine nucleoside triphosphate amidohydrolase (MNXR59764_i), EC 3.5.4.16
   H2O + Formamidopyrimidine nucleoside triphosphate ⇌ 2 H(+) + formate + triaminopyrimidine triphosphate  (intracellular)
   Genes: UM146_06025
   KEGG R05046

23. 2,5-Diaminopyrimidine nucleoside triphosphate mutase (MNXR59765_i), EC 3.5.4.16
   H(+) + triaminopyrimidine triphosphate ⇌ 2,5-Diamino-6-(5'-triphosphoryl-3',4'-trihydroxy-2'-oxopentyl)- amino-4-oxopyrimidine  (intracellular)
   Genes: UM146_06025
   KEGG R05048

24. 2-Amino-4-hydroxy-6-(erythro-1,2,3-trihydroxypropyl) dihydropteridine triphosphate hydrolase (MNXR59688_i), EC 3.5.4.16
   H(+) + H2O + 7,8-dihydroneopterin 3'-triphosphate(4-) ⇌ 2,5-Diamino-6-(5'-triphosphoryl-3',4'-trihydroxy-2'-oxopentyl)- amino-4-oxopyrimidine  (intracellular)
   Genes: UM146_06025
   KEGG R04639

25. 7-carboxy-7-carbaguanine:ammonia ligase (ADP-forming) (MNXR19155_i), EC 6.3.4.20
   H(+) + H2O + 7-cyano-7-deazaguanine + ADP + phosphate ⇌ NH4(+) + ATP + 7-carboxy-7-deazaguanine  (intracellular)
   Genes: UM146_15135
   KEGG R09978

26. 6-carboxy-5,6,7,8-tetrahydropterin ammonia-lyase (MNXR61298_i), EC 4.3.99.3
   H(+) + 6-carboxy-5,6,7,8-tetrahydropterin ⇌ NH4(+) + 7-carboxy-7-deazaguanine  (intracellular)
   Genes: UM146_02700
   KEGG R10002

27. 2-Amino-4-hydroxy-6-(erythro-1,2,3-trihydroxypropyl) dihydropteridine triphosphate phosphohydrolase (alkaline optimum) (MNXR603_i), EC 3.1.3.1
   3 H2O + 7,8-dihydroneopterin 3'-triphosphate(4-) ⇌ 2 H(+) + 3 phosphate + 7,8-dihydroneopterin  (intracellular)
   Genes: UM146_15450
   KEGG R04620

28. 2-amino-4-hydroxy-6-(erythro-1,2,3-trihydroxypropyl) dihydropteridine triphosphate lyase (MNXR4511_i), EC 4.2.3.12
   H(+) + triphosphate(4-) + 6-pyruvoyl-5,6,7,8-tetrahydropterin ⇌ H(+) + 7,8-dihydroneopterin 3'-triphosphate(4-)  (intracellular)
   Genes: UM146_02765 or MetaCyc_GI9Z_550_MONOMER
   KEGG R04286

29. 7,8-dihydroneopterin 3'-triphosphate acetaldehyde-lyase (6-carboxy-5,6,7,8-tetrahydropterin and triphosphate-forming) (MNXR19140_i), EC 4.1.2.50
   H(+) + H2O + 7,8-dihydroneopterin 3'-triphosphate(4-) ⇌ 2 H(+) + 6-carboxy-5,6,7,8-tetrahydropterin + triphosphate(4-) + acetaldehyde  (intracellular)
   Genes: UM146_02765
   KEGG R09959